One subsystem of MGYG000313469.gff (ParkinsonLab/ChickenGIT_modeling), a genome-scale metabolic model of an organism or community that the file does not name: 7 reactions and 3 genes.

1. D-glucose-6-phosphate aldose-ketose-isomerase, EC 5.3.1.9
   D-glucose-6-phosphate <-> D-fructose-6-phosphate  (cytosol)
   Genes: MGYG000313469_19_16367_15084

2. L-glutamine:D-fructose-6-phosphate isomerase (deaminating), EC 2.6.1.16, 5.3.1.19
   L-Glutamine + D-fructose-6-phosphate <-> L-Glutamate + D-Glucosamine phosphate  (cytosol)
   Genes: MGYG000313469_92_2438_4273

3. L-glutamine:D-fructose-6-phosphate isomerase (deaminating), EC 2.6.1.16, 5.3.1.19
   L-Glutamine + 6-O-phosphonato-beta-D-fructofuranose <-> L-Glutamate + D-Glucosamine phosphate  (cytosol)
   Genes: MGYG000313469_92_2438_4273

4. D-Glucosamine 1-phosphate 1,6-phosphomutase, EC 5.4.2.10
   D-Glucosamine1-phosphate <-> D-Glucosamine phosphate  (cytosol)
   Genes: MGYG000313469_92_1040_2410

5. beta-D-Glucose 6-phosphate ketol-isomerase, EC 5.3.1.9
   beta-D-Glucose 6-phosphate <-> D-fructose-6-phosphate  (cytosol)
   Genes: MGYG000313469_19_16367_15084

6. alpha-D-Glucose 6-phosphate ketol-isomerase, EC 5.3.1.9
   D-glucose-6-phosphate <-> beta-D-Glucose 6-phosphate  (cytosol)
   Genes: MGYG000313469_19_16367_15084

7. alpha-D-Glucose 6-phosphate ketol-isomerase, EC 5.3.1.9
   6-O-phosphonato-alpha-D-glucopyranose <-> 6-O-phosphonato-beta-D-fructofuranose  (cytosol)
   Genes: MGYG000313469_19_16367_15084

Subsystem: UDP-N-acetyl-D-glucosamine biosynthesis I